target_model_Cluster32_terpene_nrps (kaist-sbml/gem): Propanoate Metabolism
Organism: an organism or community that the file does not name
6 reactions and 31 genes.

1. methylmalonyl-CoA mutase
   Succinyl-CoA ⇌ (R)-Methylmalonyl-CoA  (cytoplasm)
   Genes: SVEN_RS32585 or SVEN_RS25150 or SVEN_RS31255 or SVEN_RS32590 or SVEN_RS22555

2. methylmalonyl-CoA epimerase, EC 5.1.99.1
   (R)-Methylmalonyl-CoA ⇌ (S)-Methylmalonyl-CoA  (cytoplasm)
   Genes: SVEN_RS25055

3. methylmalonate-semialdehyde dehydrogenase (malonic semialdehyde), EC 1.2.1, 1.2.1.18, 1.2.1.27
   NAD+ + Malonate semialdehyde + CoA → NADH + CO2 + Acetyl-CoA  (cytoplasm)
   Genes: SVEN_RS26395 or SVEN_RS10005 or SVEN_RS35375 or SVEN_RS05885 or SVEN_RS06470 or SVEN_RS12415 or SVEN_RS22155 or SVEN_RS01540 or SVEN_RS22740 or SVEN_RS00585 or SVEN_RS27650 or SVEN_RS26525 or SVEN_RS16190 or SVEN_RS02380 or SVEN_RS33565 or SVEN_RS15285 or SVEN_RS26455

4. methylmalonate-semialdehyde dehydrogenase (methymalonate semialdehyde)
   NAD+ + CoA + (S)-Methylmalonate semialdehyde → Propanoyl-CoA + NADH + CO2  (cytoplasm)
   Genes: SVEN_RS26395 or SVEN_RS10005 or SVEN_RS35375 or SVEN_RS05885 or SVEN_RS06470 or SVEN_RS12415 or SVEN_RS22155 or SVEN_RS01540 or SVEN_RS22740 or SVEN_RS00585 or SVEN_RS27650 or SVEN_RS26525 or SVEN_RS16190 or SVEN_RS02380 or SVEN_RS33565 or SVEN_RS15285 or SVEN_RS26455

5. propionyl-CoA carboxylase, EC 6.4.1.3
   Propanoyl-CoA + ATP + Bicarbonate → ADP + Phosphate + (S)-Methylmalonyl-CoA + H+  (cytoplasm)
   Genes: (SVEN_RS12625 and SVEN_RS22830 and SVEN_RS20795 and SVEN_RS25900 and SVEN_RS29720 and SVEN_RS22800 and SVEN_RS20800 and SVEN_RS12630) or (SVEN_RS12625 and SVEN_RS22830 and SVEN_RS20795 and SVEN_RS25900 and SVEN_RS29720 and SVEN_RS22800 and SVEN_RS20800 and SVEN_RS12630) or SVEN_RS22800 or SVEN_RS20800 or SVEN_RS12630

6. methylmalonate-semialdehyde dehydrogenase (methymalonate semialdehyde, non-decarboxylating)
   NAD+ + CoA + (S)-Methylmalonate semialdehyde → (R)-Methylmalonyl-CoA + NADH + H+  (cytoplasm)
   Genes: SVEN_RS26395 or SVEN_RS10005 or SVEN_RS35375 or SVEN_RS05885 or SVEN_RS06470 or SVEN_RS12415 or SVEN_RS22155 or SVEN_RS01540 or SVEN_RS22740 or SVEN_RS00585 or SVEN_RS27650 or SVEN_RS26525 or SVEN_RS16190 or SVEN_RS02380 or SVEN_RS33565 or SVEN_RS15285 or SVEN_RS26455